Cardiolipin Biosynthesis CL(10:0/14:0/20:0/20:0) (SMP0003388, PW004186)

Organism: Saccharomyces cerevisiae
Category: Metabolite Pathway / Metabolic

Summary
The biosynthesis of cardiolipin (CL) begins in the endoplasmic reticulum. Glycerone phosphate interacts with an NADPH resulting in the release of NADP and glycerol 3-phosphate. Glycerol 3-phosphate reacts with glycerol-3-phosphate O-acyltransferase resulting in the release of 1-acyl-sn-glycerol 3-phosphate (lysophosphatidic acid or LysoPA). The resulting compound reacts with an acyl-CoA via lysophosphatidate acyltransferase, resulting in the release of a phosphatidic acid (PA or 1,2-diacyl-sn-glycerol 3-phosphate). Phosphatidic acid is transported to the mitochondrial outer membrane. Once in, it gets transported into the mitochondrial inner membrane. The phosphatidic acid reacts with cytidine triphosphate through a phosphatidate cytidyltransferase resulting in the release of a CDP-diacylglycerol (CDP-DG). The resulting compound reacts with a glycerol 3-phosphate through a CDP-diacylglycerol-glycerol-3-phosphate 3-phosphatidyltransferase resulting in the release of cytidine monophosphate and phosphatidylglycerophosphate (PGP). PGP reacts with phosphatidylglycerophosphatase GEP4 resulting in the release of phosphatidylglycerol (PG). PG reacts with a CDP-DG through a cardiolipin synthase resulting in the release of CL and cytidine monophosphate. Cardiolipin remodelling begins with the removal of an acyl chain to form 1-monolysocardiolipin (1-MLCL) via the lipase Cld1p. This is followed by the enzyme Taz1p transferring an acyl chain from a phospholipid (e.g. phosphatidylcholine) to reform cardiolipin.

Reactions
1. Hydrogen Ion + Glycerone phosphate + NADPH => NADP + Glycerol 3-phosphate
2. (2E)-Hexadecenoyl-CoA + Glycerol 3-phosphate => Coenzyme A + 1-palmitoylglycerol 3-phosphate; catalyst: Glycerol-3-phosphate O-acyltransferase (GPT2, SCT1)
3. Palmityl-CoA + 1-palmitoylglycerol 3-phosphate => Coenzyme A + PA(10:0/14:0); catalyst: oleoyl-CoA: lysophosphatidate acyltransferase (LOA1, ALE1, TGL4, SLC1, TGL5)
4. Transport: PA(10:0/14:0) [Mitochondrial Outer Membrane] => PA(10:0/14:0) [Inner Membrane]; transporter: Ups1/Mdm35p heterodimer (UPS1, MDM35)
5. Transport: PA(10:0/14:0) [Endoplasmic Reticulum] => PA(10:0/14:0) [Mitochondrial Outer Membrane]; transporter: ERMES COMPLEX (MMM1, MDM12, MDM10, MDM34)
6. PA(10:0/14:0) + Cytidine triphosphate + Hydrogen Ion => CDP-DG(10:0/14:0) + Pyrophosphate; catalyst: Phosphatidate cytidylyltransferase (CDS1, TAM41); EC 2.7.7.41
7. CDP-DG(10:0/14:0) + Glycerol 3-phosphate => Cytidine monophosphate + PGP(16:0/16:0) + Hydrogen Ion; catalyst: CDP-diacylglycerol--glycerol-3-phosphate 3-phosphatidyltransferase (PGS1); EC 2.7.8.5
8. Water + PGP(16:0/16:0) => PG(16:0/16:0) + Phosphate; catalyst: Phosphatidylglycerophosphatase GEP4, mitochondrial (GEP4); EC 3.1.3.27
9. PG(16:0/16:0) + CDP-DG(20:0/20:0) => Cytidine monophosphate + Hydrogen Ion + CL(10:0/14:0/20:0/20:0); catalyst: Cardiolipin synthase (CMP-forming) (CRD1); EC 2.7.8.41
10. CL(10:0/14:0/20:0/20:0) => CL(10:0/14:0/20:0/20:0) (the change is not specified)
11. CL(10:0/14:0/20:0/20:0) => 1-MLCL(0:0/14:0/20:0/20:0); catalyst: lipase Cldp1 (CENPK1137D_3078)
12. 1-MLCL(0:0/14:0/20:0/20:0) => 2-MLCL(14:0/20:0/20:0/0:0)
13. 2-MLCL(14:0/20:0/20:0/0:0) => 2-MLCL(14:0/20:0/20:0/0:0) (the change is not specified)
14. 2-MLCL(14:0/20:0/20:0/0:0) => CL(10:0/14:0/20:0/20:0); catalyst: transacylase Taz1p (CENPK1137D_1833)

Proteins
Glycerol-3-phosphate O-acyltransferase 2 (GPT2, P36148); Glycerol-3-phosphate O-acyltransferase 1 (SCT1, P32784); acyl-CoA:lyso-phospholipid acyltransferase (ALE1, Q08548); Probable 1-acyl-sn-glycerol-3-phosphate acyltransferase (SLC1, P33333); Lipase 4 (TGL4, P36165); Lysophosphatidic acid:oleoyl-CoA acyltransferase 1 (LOA1, Q06508); Lipase 5 (TGL5, Q12043); CDP-diacylglycerol--glycerol-3-phosphate 3-phosphatidyltransferase (PGS1, P25578); Phosphatidate cytidylyltransferase, mitochondrial (TAM41, P53230); Phosphatidylglycerophosphatase GEP4, mitochondrial (GEP4, P38812); Protein UPS1, mitochondrial (UPS1, Q05776); Mitochondrial distribution and morphology protein 34 (MDM34, P53083); Phosphatidate cytidylyltransferase (CDS1, P38221); Mitochondrial distribution and morphology protein 35 (MDM35, O60200); Maintenance of mitochondrial morphology protein 1 (MMM1, P41800); Mitochondrial distribution and morphology protein 10 (MDM10, P18409); Mitochondrial distribution and morphology protein 12 (MDM12, Q92328); Cardiolipin synthase (CMP-forming) (CRD1, Q07560); lipase Cldp1 (CENPK1137D_3078, N1P9W4); transacylase Taz1p (CENPK1137D_1833, N1NWI7)

Metabolites
(2E)-Hexadecenoyl-CoA; 1-MLCL(0:0/14:0/20:0/20:0); 1-palmitoylglycerol 3-phosphate; 2-MLCL(14:0/20:0/20:0/0:0); CDP-DG(10:0/14:0); CDP-DG(20:0/20:0); CL(10:0/14:0/20:0/20:0); Coenzyme A; Cytidine monophosphate; Cytidine triphosphate; Glycerol 3-phosphate; Glycerone phosphate; Hydrogen Ion; NADP; NADPH; PA(10:0/14:0); PG(16:0/16:0); PGP(16:0/16:0); Palmityl-CoA; Phosphate; Pyrophosphate; Water

References
PMID 8196651, PMID 7961476, PMID 15210723, PMID 7476212, PMID 8789261, PMID 9169874, PMID 11544256, PMID 8196765, PMID 24374639, PMID 7608137, PMID 1332308, PMID 8972579, PMID 8203164